Path2Models BMID000000142586: Vitamin B6 metabolism
Organism: Brucella melitensis (strain M28)
15 reactions and 6 genes.
The model assigns no subsystems; reactions are grouped by the KEGG pathway of their KEGG reaction, so a group may be only a fragment of its pathway. Arrows are two-way because the pipeline did not curate directions.

1. Pyridoxamine-5'-phosphate:oxygen oxidoreductase (deaminating), EC 1.4.3.5
   H2O + pyridoxamine 5'-phosphate(1-) + dioxygen <=> NH4(+) + pyridoxal 5'-phosphate + hydrogen peroxide  (intracellular)
   Genes: BM28_A0439

2. Pyridoxamine:oxygen oxidoreductase (deaminating), EC 1.4.3.5
   H2O + dioxygen + pyridoxaminium(1+) <=> NH4(+) + hydrogen peroxide + pyridoxal  (intracellular)
   Genes: BM28_A0439

3. ATP:pyridoxal 5'-phosphotransferase, EC 2.7.1.35
   H(+) + pyridoxal 5'-phosphate + ADP <=> ATP + pyridoxal  (intracellular)
   Genes: BM28_A1822

4. Pyridoxine:oxygen oxidoreductase (deaminating), EC 1.1.3.12, 1.4.3.5
   dioxygen + pyridoxine <=> hydrogen peroxide + pyridoxal  (intracellular)
   Genes: BM28_A0439

5. Pyridoxine:NADP+ 4-oxidoreductase, EC 1.1.1.65
   H(+) + pyridoxal + NADPH <=> pyridoxine + NADP(+)  (intracellular)
   Genes: BM28_A0439

6. ATP:pyridoxine 5'-phosphotransferase, EC 2.7.1.-, 2.7.1.35
   H(+) + pyridoxine 5'-phosphate(2-) + ADP <=> ATP + pyridoxine  (intracellular)
   Genes: BM28_A1822

7. pyridoxine-5'-phosphate phosphohydrolase, EC 3.1.3.74
   H2O + pyridoxine 5'-phosphate(2-) <=> pyridoxine + phosphate  (intracellular)
   Genes: BM28_A1822

8. pyridoxal-5'-phosphate phosphohydrolase, EC 3.1.3.74
   pyridoxal + phosphate <=> pyridoxal 5'-phosphate + H2O  (intracellular)
   Genes: BM28_A1822

9. Pyridoxine 5-phosphate:oxygen oxidoreductase, EC 1.4.3.5
   dioxygen + pyridoxine 5'-phosphate(2-) <=> pyridoxal 5'-phosphate + hydrogen peroxide  (intracellular)
   Genes: BM28_A0439

10. ATP:pyridoxal 5'-phosphotransferase, EC 2.7.1.35
   H(+) + pyridoxamine 5'-phosphate(1-) + ADP <=> ATP + pyridoxaminium(1+)  (intracellular)
   Genes: BM28_A1822

11. pyridoxamine-5'-phosphate phosphohydrolase, EC 3.1.3.74
   H2O + pyridoxamine 5'-phosphate(1-) <=> pyridoxaminium(1+) + phosphate  (intracellular)
   Genes: BM28_A1822

12. NAD-dependent threonine 4-phosphate dehydrogenase, EC 1.1.1.262
   2 H(+) + NADH(2-) + (2S)-2-amino-3-oxo-4-(phosphonatooxy)butanoate <=> 4-(phosphonooxy)-L-threonine + NAD(+)  (intracellular)
   Genes: BM28_A0691

13. O-Phospho-4-hydroxy-L-threonine phospho-lyase (adding water), EC 4.2.3.1
   H2O + 4-(phosphonooxy)-L-threonine <=> 4-hydroxy-L-threonine + phosphate  (intracellular)
   Genes: BM28_A0503

14. O-Phospho-4-hydroxy-L-threonine:2-oxoglutarate aminotransferase, EC 2.6.1.52
   2-oxoglutarate + 4-(phosphonooxy)-L-threonine <=> (R)-3-hydroxy-2-oxo-4-(phosphonatoooxy)butanoate + L-glutamate  (intracellular)
   Genes: BM28_A1689

15. pyridoxine 5'-phosphate synthase, EC 2.6.99.2
   H(+) + 2 H2O + pyridoxine 5'-phosphate(2-) + phosphate <=> 3-ammonio-2-oxopropyl phosphate(1-) + 1-deoxy-D-xylulose 5-phosphate(2-)  (intracellular)
   Genes: BM28_A1395

Genes: BM28_A0439, BM28_A1822, BM28_A0503, BM28_A0691, BM28_A1689, BM28_A1395